Cofactor and Prosthetic Group Biosynthesis in Mycolicibacterium fortuitum
Subsystem of KBase model GCF_001307545.1, a genome-scale metabolic model of Mycolicibacterium fortuitum. It holds 5 reactions and 12 genes.
The model file names no subsystems; reactions are grouped by the subsystem or pathway that their identifiers have in BiGG, VMH, KEGG or MetaCyc, so a group may be only a fragment of its pathway.

1. Biotin synthase (rxn08180_c0), EC 2.8.1.6
   S-Adenosyl-L-methionine + S + Dethiobiotin => L-Methionine + H+ + BIOT + 5'-Deoxyadenosine  (cytosol)
   Genes: XA26_RS14715

2. 2C-methyl-D-erythritol 2,4 cyclodiphosphate dehydratase (rxn05293_c0)
   NADH + H+ + 2-C-methyl-D-erythritol2-4-cyclodiphosphate => H2O + NAD + 1-Hydroxy-2-methyl-2-butenyl 4-diphosphate  (cytosol)
   Genes: XA26_RS12185

3. S-adenosylmethione:2-demethylmenaquinone methyltransferase (rxn10094_c0)
   S-Adenosyl-L-methionine + 2-Demethylmenaquinone 8 => S-Adenosyl-homocysteine + H+ + Menaquinone 8  (cytosol)
   Genes: XA26_RS23415

4. Cobalt-precorrin-2 C(20)-methyltransferase (rxn04046_c0), EC 2.1.1.151
   S-Adenosyl-L-methionine + 2 H+ + Cobalt-precorrin 2 <=> S-Adenosyl-homocysteine + Cobalt-precorrin 3  (cytosol)
   Genes: XA26_RS17450

5. thiazole phosphate synthesis (rxn09310_c0)
   ATP + L-Tyrosine + L-Cysteine + 1-deoxy-D-xylulose5-phosphate => H2O + CO2 + PPi + AMP + L-Alanine + 2 H+ + 4-Methyl-5--2-phosphoethyl-thiazole + 4-Hydroxy-benzylalcohol  (cytosol)
   Genes: XA26_RS19240 and XA26_RS28070 and XA26_RS03650 and XA26_RS27300 and XA26_RS10315 and XA26_RS09435 and XA26_RS11310 and XA26_RS03655